AGORA 1.03 Cellulosilyticum lentocellum DSM 5427: Biotin metabolism
Organism: Cellulosilyticum lentocellum DSM 5427
3 reactions and 5 genes.

- 8-Amino-7-oxononanoate + S-Adenosyl-L-methionine ⇌ S-Adenosyl-4-methylthio-2-oxobutanoate + 7,8-Diaminononanoate in the cytosol. adenosylmethionine-8-amino-7-oxononanoate transaminase (EC 2.6.1.62), encoded by g.2732.peg.2904.
- Holocarboxylase (biotin covalent bound to Lys residue of apoC) + ATP + Bicarbonate → ADP + Carboxybiotin-carboxyl-carrier protein + H+ + phosphate in the cytosol. biotin-carboxyl-carrier-protein:carbon-dioxide ligase (ADP-forming), encoded by g.2732.peg.1804 and g.2732.peg.1645 and unknown gene and g.2732.peg.1075.
- S-Adenosyl-L-methionine + Dethiobiotin + Sulfur → Biotin + 5-Deoxyadenosine + H+ + L-methionine in the cytosol. Biotin synthase (EC 2.8.1.6), encoded by g.2732.peg.2809.

Genes: g.2732.peg.2904, g.2732.peg.1804, g.2732.peg.1645, g.2732.peg.1075, g.2732.peg.2809